Eubacterium_hallii_DSM_3353_SEED_model (Waschina/gapseqEval): Carbon fixation in photosynthetic organisms
Organism: Anaerobutyricum hallii DSM 3353
3 reactions and 9 genes.
The model file names no subsystems; reactions are grouped by the subsystem or pathway that their identifiers have in BiGG, VMH, KEGG or MetaCyc, so a group may be only a fragment of its pathway.

- Sedoheptulose 1,7-bisphosphate ⇌ Glycerone-phosphate + D-Erythrose4-phosphate in the cytosol_0. Sedoheptulose 1,7-bisphosphate D-glyceraldehyde-3-phosphate-lyase (EC 4.1.2.-, 4.1.2.13), encoded by fig|411469.11.peg.1283 or fig|411469.11.peg.1252.
- D-fructose-6-phosphate + Glyceraldehyde3-phosphate ⇌ D-Xylulose5-phosphate + D-Erythrose4-phosphate in the cytosol_0. D Fructose 6 phosphate D glyceraldehyde 3 phosphate glycolaldehyde transferase (EC 2.2.1.1), encoded by (fig|411469.11.peg.805 or fig|411469.11.peg.833 or fig|411469.11.peg.3260) or (fig|411469.11.peg.3259 or fig|411469.11.peg.832 or fig|411469.11.peg.804).
- H2O + Sedoheptulose 1,7-bisphosphate → Phosphate + Sedoheptulose7-phosphate in the cytosol_0. Sedoheptulose 1,7-bisphosphate 1-phosphohydrolase (EC 3.1.3.11, 3.1.3.37), encoded by fig|411469.11.peg.413.

Genes: fig|411469.11.peg.1283, fig|411469.11.peg.1252, fig|411469.11.peg.413, fig|411469.11.peg.805, fig|411469.11.peg.833, fig|411469.11.peg.3260, fig|411469.11.peg.3259, fig|411469.11.peg.832, fig|411469.11.peg.804